# Cardiolipin Biosynthesis CL(18:2(9Z,12Z)/18:2(9Z,12Z)/18:2(9Z,12Z)/22:6(4Z,7Z,10Z,13Z,16Z,19Z)) (SMP0079608, PW080624)

Organism: Bos taurus
Category: Metabolic

## Reactions and transport
1. NADH + Dihydroxyacetone phosphate + Hydrogen Ion => NAD + Glycerol 3-phosphate; enzyme: Glycerol-3-phosphate dehydrogenase [NAD(+)], cytoplasmic (GPD1)
2. Linoleoyl-CoA + Glycerol 3-phosphate => Coenzyme A + LPA(18:2(9Z,12Z)/0:0); enzyme: Dihydroxyacetone phosphate acyltransferase (GNPAT)
3. Linoleoyl-CoA + LPA(18:2(9Z,12Z)/0:0) => Coenzyme A + PA(18:2(9Z,12Z)/18:2(9Z,12Z)); enzyme: 1-acyl-sn-glycerol-3-phosphate acyltransferase delta (AGPAT4)
4. Transport: PA(18:2(9Z,12Z)/18:2(9Z,12Z)) [Mitochondrial Outer Membrane] => PA(18:2(9Z,12Z)/18:2(9Z,12Z)) [Mitochondrial Inner Membrane]
5. Cytidine triphosphate + PA(18:2(9Z,12Z)/18:2(9Z,12Z)) => CDP-DG(18:2(9Z,12Z)/18:2(9Z,12Z)) + Pyrophosphate; enzyme: Phosphatidate cytidylyltransferase 2 (CDS2); EC 2.7.7.41
6. CDP-DG(18:2(9Z,12Z)/18:2(9Z,12Z)) + Glycerol 3-phosphate => Cytidine monophosphate + PGP(18:2(9Z,12Z)/18:2(9Z,12Z)); enzyme: CDP-diacylglycerol--glycerol-3-phosphate 3-phosphatidyltransferase, mitochondrial (PGS1); EC 2.7.8.5
7. Water + PGP(18:2(9Z,12Z)/18:2(9Z,12Z)) => Phosphate + PG(18:2(9Z,12Z)/18:2(9Z,12Z)); enzyme: Protein tyrosine phosphatase, mitochondrial 1 (PTPMT1)
8. CDP-DG(18:2(9Z,12Z)/22:6(4Z,7Z,10Z,13Z,16Z,19Z)) + PG(18:2(9Z,12Z)/18:2(9Z,12Z)) => Cytidine monophosphate + CL(18:2(9Z,12Z)/18:2(9Z,12Z)/18:2(9Z,12Z)/22:6(4Z,7Z,10Z,13Z,16Z,19Z)); enzyme: CRLS1 protein (CRLS1)

## Linked pathways
Glycolysis via Dihydroxyacetone phosphate

## Proteins
Glycerol-3-phosphate dehydrogenase [NAD(+)], cytoplasmic (GPD1, Q5EA88); Phosphatidate cytidylyltransferase 2 (CDS2, A0JNC1); Dihydroxyacetone phosphate acyltransferase (GNPAT, A4IF87); CDP-diacylglycerol--glycerol-3-phosphate 3-phosphatidyltransferase, mitochondrial (PGS1, Q2KJ28); CRLS1 protein (CRLS1, A5PJS7); Protein tyrosine phosphatase, mitochondrial 1 (PTPMT1, Q2NKZ7); 1-acyl-sn-glycerol-3-phosphate acyltransferase delta (AGPAT4, Q5E9R2)

## Metabolites
CDP-DG(18:2(9Z,12Z)/18:2(9Z,12Z)); CDP-DG(18:2(9Z,12Z)/22:6(4Z,7Z,10Z,13Z,16Z,19Z)); CL(18:2(9Z,12Z)/18:2(9Z,12Z)/18:2(9Z,12Z)/22:6(4Z,7Z,10Z,13Z,16Z,19Z)); Coenzyme A; Cytidine monophosphate; Cytidine triphosphate; Dihydroxyacetone phosphate; Glycerol 3-phosphate; Hydrogen Ion; LPA(18:2(9Z,12Z)/0:0); Linoleoyl-CoA; NAD; NADH; PA(18:2(9Z,12Z)/18:2(9Z,12Z)); PG(18:2(9Z,12Z)/18:2(9Z,12Z)); PGP(18:2(9Z,12Z)/18:2(9Z,12Z)); Phosphate; Pyrophosphate; Water

## Description
Cardiolipin (CL) is an important component of the inner mitochondrial membrane where it constitutes about 20% of the total lipid composition. It is essential for the optimal function of numerous enzymes that are involved in mitochondrial energy metabolism. (Wikipedia) Cardiolipin biosynthesis occurs mainly in the mitochondria, but there also exists an alternative synthesis route for CDP-diacylglycerol that takes place in the endoplasmic reticulum. This second route may supplement this pathway. All membrane-localized enzymes are coloured dark green in the image. First, dihydroxyacetone phosphate (or glycerone phosphate) from glycolysis is used by the cytosolic enzyme glycerol-3-phosphate dehydrogenase [NAD(+)] to synthesize sn-glycerol 3-phosphate. Second, the mitochondrial outer membrane enzyme glycerol-3-phosphate acyltransferase esterifies an acyl-group to the sn-1 position of sn-glycerol 3-phosphate to form 1-acyl-sn-glycerol 3-phosphate (lysophosphatidic acid or LPA). Third, the enzyme 1-acyl-sn-glycerol-3-phosphate acyltransferase converts LPA into phosphatidic acid (PA or 1,2-diacyl-sn-glycerol 3-phosphate) by esterifying an acyl-group to the sn-2 position of the glycerol backbone. PA is then transferred to the inner mitochondrial membrane to continue cardiolipin synthesis. Fourth, magnesium-dependent phosphatidate cytidylyltransferase catalyzes the conversion of PA into CDP-diacylglycerol. Fifth, CDP-diacylglycerol--glycerol-3-phosphate 3-phosphatidyltransferase synthesizes phosphatidylglycerophosphate (PGP). Sixth, phosphatidylglycerophosphatase and protein-tyrosine phosphatase dephosphorylates PGP to form phosphatidylglycerol (PG). Last, cardiolipin synthase catalyzes the synthesis of cardiolipin by transferring a phosphatidyl group from a second CDP-diacylglycerol to PG. It requires a divalent metal cation cofactor.